Reactions with no subsystem in an organism or community that the file does not name (part 396 of 494)
Subsystem of ME_matrix_GlcAer_WT (opencobra/cobratoolbox), a genome-scale metabolic model of an organism or community that the file does not name. It holds 61636 reactions.

- 11 RF1_mono + 11 RF3_mono.GDP + 11 Rrf_mono + rib_70_elo2_b0342_11_cplx <-> tl_term_b0342_11_rib_cplx. tl_term_b0342_11_rib1, no gene assigned.
- 11 GTP C10H12N5O14P3 + 22 H2O + tl_term_b0342_11_rib_cplx -> 11 EF-G.GDP + 11 EF-Tu.GDP + 11 RF1_mono_inact + 11 RF3_mono.GDP_inact + 11 Rrf_mono_inact + 11 b0342 [aa] + b0342_mRNA_2 + 11 GDP C10H12N5O11P2 + 33 H+ + 33 Phosphate + 11 rib_70 + 11 val3_tRNA. tl_term_b0342_11_rib2, no gene assigned.
- b0342_mRNA_2 -> b0342_mRNA_1 + b0342_min_slack + b0342_max_slack. b0342_CONV2, no gene assigned.
- 11 RF2_mono + 11 RF3_mono.GDP + 11 Rrf_mono + rib_70_elo2_b0342_11_cplx <-> tl_term_b0342_11_rib_cplx2. tl_term_b0342_11_rib_RF2_1, no gene assigned.
- 11 GTP C10H12N5O14P3 + 22 H2O + tl_term_b0342_11_rib_cplx2 -> 11 EF-G.GDP + 11 EF-Tu.GDP + 11 RF2_mono_inact + 11 RF3_mono.GDP_inact + 11 Rrf_mono_inact + 11 b0342 [aa] + b0342_mRNA_2 + 11 GDP C10H12N5O11P2 + 33 H+ + 33 Phosphate + 11 rib_70 + 11 val3_tRNA. tl_term_b0342_11_rib_RF2_2, no gene assigned.
- RF1_mono + RF3_mono.GDP + Rrf_mono + rib_70_elo2_b0342_1_cplx <-> tl_term_b0342_1_rib_cplx. tl_term_b0342_1_rib1, no gene assigned.
- GTP C10H12N5O14P3 + 2 H2O + tl_term_b0342_1_rib_cplx -> EF-G.GDP + EF-Tu.GDP + RF1_mono_inact + RF3_mono.GDP_inact + Rrf_mono_inact + b0342 [aa] + b0342_mRNA_2 + GDP C10H12N5O11P2 + 3 H+ + 3 Phosphate + rib_70 + val3_tRNA. tl_term_b0342_1_rib2, no gene assigned.
- RF2_mono + RF3_mono.GDP + Rrf_mono + rib_70_elo2_b0342_1_cplx <-> tl_term_b0342_1_rib_cplx2. tl_term_b0342_1_rib_RF2_1, no gene assigned.
- GTP C10H12N5O14P3 + 2 H2O + tl_term_b0342_1_rib_cplx2 -> EF-G.GDP + EF-Tu.GDP + RF2_mono_inact + RF3_mono.GDP_inact + Rrf_mono_inact + b0342 [aa] + b0342_mRNA_2 + GDP C10H12N5O11P2 + 3 H+ + 3 Phosphate + rib_70 + val3_tRNA. tl_term_b0342_1_rib_RF2_2, no gene assigned.
- 5 RF1_mono + 5 RF3_mono.GDP + 5 Rrf_mono + rib_70_elo2_b0342_5_cplx <-> tl_term_b0342_5_rib_cplx. tl_term_b0342_5_rib1, no gene assigned.
- 5 GTP C10H12N5O14P3 + 10 H2O + tl_term_b0342_5_rib_cplx -> 5 EF-G.GDP + 5 EF-Tu.GDP + 5 RF1_mono_inact + 5 RF3_mono.GDP_inact + 5 Rrf_mono_inact + 5 b0342 [aa] + b0342_mRNA_2 + 5 GDP C10H12N5O11P2 + 15 H+ + 15 Phosphate + 5 rib_70 + 5 val3_tRNA. tl_term_b0342_5_rib2, no gene assigned.
- 5 RF2_mono + 5 RF3_mono.GDP + 5 Rrf_mono + rib_70_elo2_b0342_5_cplx <-> tl_term_b0342_5_rib_cplx2. tl_term_b0342_5_rib_RF2_1, no gene assigned.
- 5 GTP C10H12N5O14P3 + 10 H2O + tl_term_b0342_5_rib_cplx2 -> 5 EF-G.GDP + 5 EF-Tu.GDP + 5 RF2_mono_inact + 5 RF3_mono.GDP_inact + 5 Rrf_mono_inact + 5 b0342 [aa] + b0342_mRNA_2 + 5 GDP C10H12N5O11P2 + 15 H+ + 15 Phosphate + 5 rib_70 + 5 val3_tRNA. tl_term_b0342_5_rib_RF2_2, no gene assigned.
- 12 RF1_mono + 12 RF3_mono.GDP + 12 Rrf_mono + rib_70_elo2_b0343_12_cplx <-> tl_term_b0343_12_rib_cplx. tl_term_b0343_12_rib1, no gene assigned.
- 12 GTP C10H12N5O14P3 + 24 H2O + tl_term_b0343_12_rib_cplx -> 12 EF-G.GDP + 12 EF-Tu.GDP + 12 RF1_mono_inact + 12 RF3_mono.GDP_inact + 12 Rrf_mono_inact + 12 ala1_tRNA + 12 b0343 [aa] + b0343_mRNA_2 + 12 GDP C10H12N5O11P2 + 36 H+ + 36 Phosphate + 12 rib_70. tl_term_b0343_12_rib2, no gene assigned.
- b0343_mRNA_2 -> b0343_mRNA_1 + b0343_min_slack + b0343_max_slack. b0343_CONV2, no gene assigned.
- 12 RF2_mono + 12 RF3_mono.GDP + 12 Rrf_mono + rib_70_elo2_b0343_12_cplx <-> tl_term_b0343_12_rib_cplx2. tl_term_b0343_12_rib_RF2_1, no gene assigned.
- 12 GTP C10H12N5O14P3 + 24 H2O + tl_term_b0343_12_rib_cplx2 -> 12 EF-G.GDP + 12 EF-Tu.GDP + 12 RF2_mono_inact + 12 RF3_mono.GDP_inact + 12 Rrf_mono_inact + 12 ala1_tRNA + 12 b0343 [aa] + b0343_mRNA_2 + 12 GDP C10H12N5O11P2 + 36 H+ + 36 Phosphate + 12 rib_70. tl_term_b0343_12_rib_RF2_2, no gene assigned.
- RF1_mono + RF3_mono.GDP + Rrf_mono + rib_70_elo2_b0343_1_cplx <-> tl_term_b0343_1_rib_cplx. tl_term_b0343_1_rib1, no gene assigned.
- GTP C10H12N5O14P3 + 2 H2O + tl_term_b0343_1_rib_cplx -> EF-G.GDP + EF-Tu.GDP + RF1_mono_inact + RF3_mono.GDP_inact + Rrf_mono_inact + ala1_tRNA + b0343 [aa] + b0343_mRNA_2 + GDP C10H12N5O11P2 + 3 H+ + 3 Phosphate + rib_70. tl_term_b0343_1_rib2, no gene assigned.
- RF2_mono + RF3_mono.GDP + Rrf_mono + rib_70_elo2_b0343_1_cplx <-> tl_term_b0343_1_rib_cplx2. tl_term_b0343_1_rib_RF2_1, no gene assigned.
- GTP C10H12N5O14P3 + 2 H2O + tl_term_b0343_1_rib_cplx2 -> EF-G.GDP + EF-Tu.GDP + RF2_mono_inact + RF3_mono.GDP_inact + Rrf_mono_inact + ala1_tRNA + b0343 [aa] + b0343_mRNA_2 + GDP C10H12N5O11P2 + 3 H+ + 3 Phosphate + rib_70. tl_term_b0343_1_rib_RF2_2, no gene assigned.
- 24 RF1_mono + 24 RF3_mono.GDP + 24 Rrf_mono + rib_70_elo2_b0343_24_cplx <-> tl_term_b0343_24_rib_cplx. tl_term_b0343_24_rib1, no gene assigned.
- 24 GTP C10H12N5O14P3 + 48 H2O + tl_term_b0343_24_rib_cplx -> 24 EF-G.GDP + 24 EF-Tu.GDP + 24 RF1_mono_inact + 24 RF3_mono.GDP_inact + 24 Rrf_mono_inact + 24 ala1_tRNA + 24 b0343 [aa] + b0343_mRNA_2 + 24 GDP C10H12N5O11P2 + 72 H+ + 72 Phosphate + 24 rib_70. tl_term_b0343_24_rib2, no gene assigned.
- 24 RF2_mono + 24 RF3_mono.GDP + 24 Rrf_mono + rib_70_elo2_b0343_24_cplx <-> tl_term_b0343_24_rib_cplx2. tl_term_b0343_24_rib_RF2_1, no gene assigned.
- 24 GTP C10H12N5O14P3 + 48 H2O + tl_term_b0343_24_rib_cplx2 -> 24 EF-G.GDP + 24 EF-Tu.GDP + 24 RF2_mono_inact + 24 RF3_mono.GDP_inact + 24 Rrf_mono_inact + 24 ala1_tRNA + 24 b0343 [aa] + b0343_mRNA_2 + 24 GDP C10H12N5O11P2 + 72 H+ + 72 Phosphate + 24 rib_70. tl_term_b0343_24_rib_RF2_2, no gene assigned.
- RF1_mono + RF3_mono.GDP + Rrf_mono + rib_70_elo2_b0344_1_cplx <-> tl_term_b0344_1_rib_cplx. tl_term_b0344_1_rib1, no gene assigned.
- GTP C10H12N5O14P3 + 2 H2O + tl_term_b0344_1_rib_cplx -> EF-G.GDP + EF-Tu.GDP + RF1_mono_inact + RF3_mono.GDP_inact + Rrf_mono_inact + b0344 [aa] + b0344_mRNA_2 + GDP C10H12N5O11P2 + 3 H+ + lys1_tRNA + 3 Phosphate + rib_70. tl_term_b0344_1_rib2, no gene assigned.
- b0344_mRNA_2 -> b0344_mRNA_1 + b0344_min_slack + b0344_max_slack. b0344_CONV2, no gene assigned.
- RF2_mono + RF3_mono.GDP + Rrf_mono + rib_70_elo2_b0344_1_cplx <-> tl_term_b0344_1_rib_cplx2. tl_term_b0344_1_rib_RF2_1, no gene assigned.
- GTP C10H12N5O14P3 + 2 H2O + tl_term_b0344_1_rib_cplx2 -> EF-G.GDP + EF-Tu.GDP + RF2_mono_inact + RF3_mono.GDP_inact + Rrf_mono_inact + b0344 [aa] + b0344_mRNA_2 + GDP C10H12N5O11P2 + 3 H+ + lys1_tRNA + 3 Phosphate + rib_70. tl_term_b0344_1_rib_RF2_2, no gene assigned.
- 30 RF1_mono + 30 RF3_mono.GDP + 30 Rrf_mono + rib_70_elo2_b0344_30_cplx <-> tl_term_b0344_30_rib_cplx. tl_term_b0344_30_rib1, no gene assigned.
- 30 GTP C10H12N5O14P3 + 60 H2O + tl_term_b0344_30_rib_cplx -> 30 EF-G.GDP + 30 EF-Tu.GDP + 30 RF1_mono_inact + 30 RF3_mono.GDP_inact + 30 Rrf_mono_inact + 30 b0344 [aa] + b0344_mRNA_2 + 30 GDP C10H12N5O11P2 + 90 H+ + 30 lys1_tRNA + 90 Phosphate + 30 rib_70. tl_term_b0344_30_rib2, no gene assigned.
- 30 RF2_mono + 30 RF3_mono.GDP + 30 Rrf_mono + rib_70_elo2_b0344_30_cplx <-> tl_term_b0344_30_rib_cplx2. tl_term_b0344_30_rib_RF2_1, no gene assigned.
- 30 GTP C10H12N5O14P3 + 60 H2O + tl_term_b0344_30_rib_cplx2 -> 30 EF-G.GDP + 30 EF-Tu.GDP + 30 RF2_mono_inact + 30 RF3_mono.GDP_inact + 30 Rrf_mono_inact + 30 b0344 [aa] + b0344_mRNA_2 + 30 GDP C10H12N5O11P2 + 90 H+ + 30 lys1_tRNA + 90 Phosphate + 30 rib_70. tl_term_b0344_30_rib_RF2_2, no gene assigned.
- 60 RF1_mono + 60 RF3_mono.GDP + 60 Rrf_mono + rib_70_elo2_b0344_60_cplx <-> tl_term_b0344_60_rib_cplx. tl_term_b0344_60_rib1, no gene assigned.
- 60 GTP C10H12N5O14P3 + 120 H2O + tl_term_b0344_60_rib_cplx -> 60 EF-G.GDP + 60 EF-Tu.GDP + 60 RF1_mono_inact + 60 RF3_mono.GDP_inact + 60 Rrf_mono_inact + 60 b0344 [aa] + b0344_mRNA_2 + 60 GDP C10H12N5O11P2 + 180 H+ + 60 lys1_tRNA + 180 Phosphate + 60 rib_70. tl_term_b0344_60_rib2, no gene assigned.
- 60 RF2_mono + 60 RF3_mono.GDP + 60 Rrf_mono + rib_70_elo2_b0344_60_cplx <-> tl_term_b0344_60_rib_cplx2. tl_term_b0344_60_rib_RF2_1, no gene assigned.
- 60 GTP C10H12N5O14P3 + 120 H2O + tl_term_b0344_60_rib_cplx2 -> 60 EF-G.GDP + 60 EF-Tu.GDP + 60 RF2_mono_inact + 60 RF3_mono.GDP_inact + 60 Rrf_mono_inact + 60 b0344 [aa] + b0344_mRNA_2 + 60 GDP C10H12N5O11P2 + 180 H+ + 60 lys1_tRNA + 180 Phosphate + 60 rib_70. tl_term_b0344_60_rib_RF2_2, no gene assigned.
- 16 RF1_mono + 16 RF3_mono.GDP + 16 Rrf_mono + rib_70_elo2_b0347_16_cplx <-> tl_term_b0347_16_rib_cplx. tl_term_b0347_16_rib1, no gene assigned.
- 16 GTP C10H12N5O14P3 + 32 H2O + tl_term_b0347_16_rib_cplx -> 16 EF-G.GDP + 16 EF-Tu.GDP + 16 RF1_mono_inact + 16 RF3_mono.GDP_inact + 16 Rrf_mono_inact + 16 ala2_tRNA + 16 b0347 [aa] + b0347_mRNA_2 + 16 GDP C10H12N5O11P2 + 48 H+ + 48 Phosphate + 16 rib_70. tl_term_b0347_16_rib2, no gene assigned.
- b0347_mRNA_2 -> b0347_mRNA_1 + b0347_min_slack + b0347_max_slack. b0347_CONV2, no gene assigned.
- RF1_mono + RF3_mono.GDP + Rrf_mono + rib_70_elo2_b0347_1_cplx <-> tl_term_b0347_1_rib_cplx. tl_term_b0347_1_rib1, no gene assigned.
- GTP C10H12N5O14P3 + 2 H2O + tl_term_b0347_1_rib_cplx -> EF-G.GDP + EF-Tu.GDP + RF1_mono_inact + RF3_mono.GDP_inact + Rrf_mono_inact + ala2_tRNA + b0347 [aa] + b0347_mRNA_2 + GDP C10H12N5O11P2 + 3 H+ + 3 Phosphate + rib_70. tl_term_b0347_1_rib2, no gene assigned.
- 32 RF1_mono + 32 RF3_mono.GDP + 32 Rrf_mono + rib_70_elo2_b0347_32_cplx <-> tl_term_b0347_32_rib_cplx. tl_term_b0347_32_rib1, no gene assigned.
- 32 GTP C10H12N5O14P3 + 64 H2O + tl_term_b0347_32_rib_cplx -> 32 EF-G.GDP + 32 EF-Tu.GDP + 32 RF1_mono_inact + 32 RF3_mono.GDP_inact + 32 Rrf_mono_inact + 32 ala2_tRNA + 32 b0347 [aa] + b0347_mRNA_2 + 32 GDP C10H12N5O11P2 + 96 H+ + 96 Phosphate + 32 rib_70. tl_term_b0347_32_rib2, no gene assigned.
- 18 RF1_mono + 18 RF3_mono.GDP + 18 Rrf_mono + rib_70_elo2_b0348_18_cplx <-> tl_term_b0348_18_rib_cplx. tl_term_b0348_18_rib1, no gene assigned.
- 18 GTP C10H12N5O14P3 + 36 H2O + tl_term_b0348_18_rib_cplx -> 18 EF-G.GDP + 18 EF-Tu.GDP + 18 RF1_mono_inact + 18 RF3_mono.GDP_inact + 18 Rrf_mono_inact + 18 asn1_tRNA + 18 b0348 [aa] + b0348_mRNA_2 + 18 GDP C10H12N5O11P2 + 54 H+ + 54 Phosphate + 18 rib_70. tl_term_b0348_18_rib2, no gene assigned.
- b0348_mRNA_2 -> b0348_mRNA_1 + b0348_min_slack + b0348_max_slack. b0348_CONV2, no gene assigned.
- RF1_mono + RF3_mono.GDP + Rrf_mono + rib_70_elo2_b0348_1_cplx <-> tl_term_b0348_1_rib_cplx. tl_term_b0348_1_rib1, no gene assigned.
- GTP C10H12N5O14P3 + 2 H2O + tl_term_b0348_1_rib_cplx -> EF-G.GDP + EF-Tu.GDP + RF1_mono_inact + RF3_mono.GDP_inact + Rrf_mono_inact + asn1_tRNA + b0348 [aa] + b0348_mRNA_2 + GDP C10H12N5O11P2 + 3 H+ + 3 Phosphate + rib_70. tl_term_b0348_1_rib2, no gene assigned.
- 9 RF1_mono + 9 RF3_mono.GDP + 9 Rrf_mono + rib_70_elo2_b0348_9_cplx <-> tl_term_b0348_9_rib_cplx. tl_term_b0348_9_rib1, no gene assigned.
- 9 GTP C10H12N5O14P3 + 18 H2O + tl_term_b0348_9_rib_cplx -> 9 EF-G.GDP + 9 EF-Tu.GDP + 9 RF1_mono_inact + 9 RF3_mono.GDP_inact + 9 Rrf_mono_inact + 9 asn1_tRNA + 9 b0348 [aa] + b0348_mRNA_2 + 9 GDP C10H12N5O11P2 + 27 H+ + 27 Phosphate + 9 rib_70. tl_term_b0348_9_rib2, no gene assigned.
- 17 RF1_mono + 17 RF3_mono.GDP + 17 Rrf_mono + rib_70_elo2_b0349_17_cplx <-> tl_term_b0349_17_rib_cplx. tl_term_b0349_17_rib1, no gene assigned.
- 17 GTP C10H12N5O14P3 + 34 H2O + tl_term_b0349_17_rib_cplx -> 17 EF-G.GDP + 17 EF-Tu.GDP + 17 RF1_mono_inact + 17 RF3_mono.GDP_inact + 17 Rrf_mono_inact + 17 b0349 [aa] + b0349_mRNA_2 + 17 GDP C10H12N5O11P2 + 51 H+ + 51 Phosphate + 17 pro2_tRNA + 17 rib_70. tl_term_b0349_17_rib2, no gene assigned.
- b0349_mRNA_2 -> b0349_mRNA_1 + b0349_min_slack + b0349_max_slack. b0349_CONV2, no gene assigned.
- 17 RF2_mono + 17 RF3_mono.GDP + 17 Rrf_mono + rib_70_elo2_b0349_17_cplx <-> tl_term_b0349_17_rib_cplx2. tl_term_b0349_17_rib_RF2_1, no gene assigned.
- 17 GTP C10H12N5O14P3 + 34 H2O + tl_term_b0349_17_rib_cplx2 -> 17 EF-G.GDP + 17 EF-Tu.GDP + 17 RF2_mono_inact + 17 RF3_mono.GDP_inact + 17 Rrf_mono_inact + 17 b0349 [aa] + b0349_mRNA_2 + 17 GDP C10H12N5O11P2 + 51 H+ + 51 Phosphate + 17 pro2_tRNA + 17 rib_70. tl_term_b0349_17_rib_RF2_2, no gene assigned.
- RF1_mono + RF3_mono.GDP + Rrf_mono + rib_70_elo2_b0349_1_cplx <-> tl_term_b0349_1_rib_cplx. tl_term_b0349_1_rib1, no gene assigned.
- GTP C10H12N5O14P3 + 2 H2O + tl_term_b0349_1_rib_cplx -> EF-G.GDP + EF-Tu.GDP + RF1_mono_inact + RF3_mono.GDP_inact + Rrf_mono_inact + b0349 [aa] + b0349_mRNA_2 + GDP C10H12N5O11P2 + 3 H+ + 3 Phosphate + pro2_tRNA + rib_70. tl_term_b0349_1_rib2, no gene assigned.
- RF2_mono + RF3_mono.GDP + Rrf_mono + rib_70_elo2_b0349_1_cplx <-> tl_term_b0349_1_rib_cplx2. tl_term_b0349_1_rib_RF2_1, no gene assigned.
- GTP C10H12N5O14P3 + 2 H2O + tl_term_b0349_1_rib_cplx2 -> EF-G.GDP + EF-Tu.GDP + RF2_mono_inact + RF3_mono.GDP_inact + Rrf_mono_inact + b0349 [aa] + b0349_mRNA_2 + GDP C10H12N5O11P2 + 3 H+ + 3 Phosphate + pro2_tRNA + rib_70. tl_term_b0349_1_rib_RF2_2, no gene assigned.
- 8 RF1_mono + 8 RF3_mono.GDP + 8 Rrf_mono + rib_70_elo2_b0349_8_cplx <-> tl_term_b0349_8_rib_cplx. tl_term_b0349_8_rib1, no gene assigned.
- 8 GTP C10H12N5O14P3 + 16 H2O + tl_term_b0349_8_rib_cplx -> 8 EF-G.GDP + 8 EF-Tu.GDP + 8 RF1_mono_inact + 8 RF3_mono.GDP_inact + 8 Rrf_mono_inact + 8 b0349 [aa] + b0349_mRNA_2 + 8 GDP C10H12N5O11P2 + 24 H+ + 24 Phosphate + 8 pro2_tRNA + 8 rib_70. tl_term_b0349_8_rib2, no gene assigned.
- 8 RF2_mono + 8 RF3_mono.GDP + 8 Rrf_mono + rib_70_elo2_b0349_8_cplx <-> tl_term_b0349_8_rib_cplx2. tl_term_b0349_8_rib_RF2_1, no gene assigned.
- 8 GTP C10H12N5O14P3 + 16 H2O + tl_term_b0349_8_rib_cplx2 -> 8 EF-G.GDP + 8 EF-Tu.GDP + 8 RF2_mono_inact + 8 RF3_mono.GDP_inact + 8 Rrf_mono_inact + 8 b0349 [aa] + b0349_mRNA_2 + 8 GDP C10H12N5O11P2 + 24 H+ + 24 Phosphate + 8 pro2_tRNA + 8 rib_70. tl_term_b0349_8_rib_RF2_2, no gene assigned.
- 15 RF1_mono + 15 RF3_mono.GDP + 15 Rrf_mono + rib_70_elo2_b0350_15_cplx <-> tl_term_b0350_15_rib_cplx. tl_term_b0350_15_rib1, no gene assigned.
- 15 GTP C10H12N5O14P3 + 30 H2O + tl_term_b0350_15_rib_cplx -> 15 EF-G.GDP + 15 EF-Tu.GDP + 15 RF1_mono_inact + 15 RF3_mono.GDP_inact + 15 Rrf_mono_inact + 15 b0350 [aa] + b0350_mRNA_2 + 15 GDP C10H12N5O11P2 + 45 H+ + 45 Phosphate + 15 rib_70 + 15 serT_tRNA. tl_term_b0350_15_rib2, no gene assigned.
- b0350_mRNA_2 -> b0350_mRNA_1 + b0350_min_slack + b0350_max_slack. b0350_CONV2, no gene assigned.
- RF1_mono + RF3_mono.GDP + Rrf_mono + rib_70_elo2_b0350_1_cplx <-> tl_term_b0350_1_rib_cplx. tl_term_b0350_1_rib1, no gene assigned.
- GTP C10H12N5O14P3 + 2 H2O + tl_term_b0350_1_rib_cplx -> EF-G.GDP + EF-Tu.GDP + RF1_mono_inact + RF3_mono.GDP_inact + Rrf_mono_inact + b0350 [aa] + b0350_mRNA_2 + GDP C10H12N5O11P2 + 3 H+ + 3 Phosphate + rib_70 + serT_tRNA. tl_term_b0350_1_rib2, no gene assigned.
- 7 RF1_mono + 7 RF3_mono.GDP + 7 Rrf_mono + rib_70_elo2_b0350_7_cplx <-> tl_term_b0350_7_rib_cplx. tl_term_b0350_7_rib1, no gene assigned.
- 7 GTP C10H12N5O14P3 + 14 H2O + tl_term_b0350_7_rib_cplx -> 7 EF-G.GDP + 7 EF-Tu.GDP + 7 RF1_mono_inact + 7 RF3_mono.GDP_inact + 7 Rrf_mono_inact + 7 b0350 [aa] + b0350_mRNA_2 + 7 GDP C10H12N5O11P2 + 21 H+ + 21 Phosphate + 7 rib_70 + 7 serT_tRNA. tl_term_b0350_7_rib2, no gene assigned.
- 18 RF1_mono + 18 RF3_mono.GDP + 18 Rrf_mono + rib_70_elo2_b0351_18_cplx <-> tl_term_b0351_18_rib_cplx. tl_term_b0351_18_rib1, no gene assigned.
- 18 GTP C10H12N5O14P3 + 36 H2O + tl_term_b0351_18_rib_cplx -> 18 EF-G.GDP + 18 EF-Tu.GDP + 18 RF1_mono_inact + 18 RF3_mono.GDP_inact + 18 Rrf_mono_inact + 18 ala1_tRNA + 18 b0351 [aa] + b0351_mRNA_2 + 18 GDP C10H12N5O11P2 + 54 H+ + 54 Phosphate + 18 rib_70. tl_term_b0351_18_rib2, no gene assigned.
- b0351_mRNA_2 -> b0351_mRNA_1 + b0351_min_slack + b0351_max_slack. b0351_CONV2, no gene assigned.
- RF1_mono + RF3_mono.GDP + Rrf_mono + rib_70_elo2_b0351_1_cplx <-> tl_term_b0351_1_rib_cplx. tl_term_b0351_1_rib1, no gene assigned.
- GTP C10H12N5O14P3 + 2 H2O + tl_term_b0351_1_rib_cplx -> EF-G.GDP + EF-Tu.GDP + RF1_mono_inact + RF3_mono.GDP_inact + Rrf_mono_inact + ala1_tRNA + b0351 [aa] + b0351_mRNA_2 + GDP C10H12N5O11P2 + 3 H+ + 3 Phosphate + rib_70. tl_term_b0351_1_rib2, no gene assigned.
- 9 RF1_mono + 9 RF3_mono.GDP + 9 Rrf_mono + rib_70_elo2_b0351_9_cplx <-> tl_term_b0351_9_rib_cplx. tl_term_b0351_9_rib1, no gene assigned.
- 9 GTP C10H12N5O14P3 + 18 H2O + tl_term_b0351_9_rib_cplx -> 9 EF-G.GDP + 9 EF-Tu.GDP + 9 RF1_mono_inact + 9 RF3_mono.GDP_inact + 9 Rrf_mono_inact + 9 ala1_tRNA + 9 b0351 [aa] + b0351_mRNA_2 + 9 GDP C10H12N5O11P2 + 27 H+ + 27 Phosphate + 9 rib_70. tl_term_b0351_9_rib2, no gene assigned.
- 19 RF1_mono + 19 RF3_mono.GDP + 19 Rrf_mono + rib_70_elo2_b0352_19_cplx <-> tl_term_b0352_19_rib_cplx. tl_term_b0352_19_rib1, no gene assigned.
- 19 GTP C10H12N5O14P3 + 38 H2O + tl_term_b0352_19_rib_cplx -> 19 EF-G.GDP + 19 EF-Tu.GDP + 19 RF1_mono_inact + 19 RF3_mono.GDP_inact + 19 Rrf_mono_inact + 19 b0352 [aa] + b0352_mRNA_2 + 19 GDP C10H12N5O11P2 + 57 H+ + 19 lys1_tRNA + 57 Phosphate + 19 rib_70. tl_term_b0352_19_rib2, no gene assigned.
- b0352_mRNA_2 -> b0352_mRNA_1 + b0352_min_slack + b0352_max_slack. b0352_CONV2, no gene assigned.
- 19 RF2_mono + 19 RF3_mono.GDP + 19 Rrf_mono + rib_70_elo2_b0352_19_cplx <-> tl_term_b0352_19_rib_cplx2. tl_term_b0352_19_rib_RF2_1, no gene assigned.
- 19 GTP C10H12N5O14P3 + 38 H2O + tl_term_b0352_19_rib_cplx2 -> 19 EF-G.GDP + 19 EF-Tu.GDP + 19 RF2_mono_inact + 19 RF3_mono.GDP_inact + 19 Rrf_mono_inact + 19 b0352 [aa] + b0352_mRNA_2 + 19 GDP C10H12N5O11P2 + 57 H+ + 19 lys1_tRNA + 57 Phosphate + 19 rib_70. tl_term_b0352_19_rib_RF2_2, no gene assigned.
- RF1_mono + RF3_mono.GDP + Rrf_mono + rib_70_elo2_b0352_1_cplx <-> tl_term_b0352_1_rib_cplx. tl_term_b0352_1_rib1, no gene assigned.
- GTP C10H12N5O14P3 + 2 H2O + tl_term_b0352_1_rib_cplx -> EF-G.GDP + EF-Tu.GDP + RF1_mono_inact + RF3_mono.GDP_inact + Rrf_mono_inact + b0352 [aa] + b0352_mRNA_2 + GDP C10H12N5O11P2 + 3 H+ + lys1_tRNA + 3 Phosphate + rib_70. tl_term_b0352_1_rib2, no gene assigned.
- RF2_mono + RF3_mono.GDP + Rrf_mono + rib_70_elo2_b0352_1_cplx <-> tl_term_b0352_1_rib_cplx2. tl_term_b0352_1_rib_RF2_1, no gene assigned.
- GTP C10H12N5O14P3 + 2 H2O + tl_term_b0352_1_rib_cplx2 -> EF-G.GDP + EF-Tu.GDP + RF2_mono_inact + RF3_mono.GDP_inact + Rrf_mono_inact + b0352 [aa] + b0352_mRNA_2 + GDP C10H12N5O11P2 + 3 H+ + lys1_tRNA + 3 Phosphate + rib_70. tl_term_b0352_1_rib_RF2_2, no gene assigned.
- 9 RF1_mono + 9 RF3_mono.GDP + 9 Rrf_mono + rib_70_elo2_b0352_9_cplx <-> tl_term_b0352_9_rib_cplx. tl_term_b0352_9_rib1, no gene assigned.
- 9 GTP C10H12N5O14P3 + 18 H2O + tl_term_b0352_9_rib_cplx -> 9 EF-G.GDP + 9 EF-Tu.GDP + 9 RF1_mono_inact + 9 RF3_mono.GDP_inact + 9 Rrf_mono_inact + 9 b0352 [aa] + b0352_mRNA_2 + 9 GDP C10H12N5O11P2 + 27 H+ + 9 lys1_tRNA + 27 Phosphate + 9 rib_70. tl_term_b0352_9_rib2, no gene assigned.
- 9 RF2_mono + 9 RF3_mono.GDP + 9 Rrf_mono + rib_70_elo2_b0352_9_cplx <-> tl_term_b0352_9_rib_cplx2. tl_term_b0352_9_rib_RF2_1, no gene assigned.
- 9 GTP C10H12N5O14P3 + 18 H2O + tl_term_b0352_9_rib_cplx2 -> 9 EF-G.GDP + 9 EF-Tu.GDP + 9 RF2_mono_inact + 9 RF3_mono.GDP_inact + 9 Rrf_mono_inact + 9 b0352 [aa] + b0352_mRNA_2 + 9 GDP C10H12N5O11P2 + 27 H+ + 9 lys1_tRNA + 27 Phosphate + 9 rib_70. tl_term_b0352_9_rib_RF2_2, no gene assigned.
- 11 RF1_mono + 11 RF3_mono.GDP + 11 Rrf_mono + rib_70_elo2_b0353_11_cplx <-> tl_term_b0353_11_rib_cplx. tl_term_b0353_11_rib1, no gene assigned.
- 11 GTP C10H12N5O14P3 + 22 H2O + tl_term_b0353_11_rib_cplx -> 11 EF-G.GDP + 11 EF-Tu.GDP + 11 RF1_mono_inact + 11 RF3_mono.GDP_inact + 11 Rrf_mono_inact + 11 ala2_tRNA + 11 b0353 [aa] + b0353_mRNA_2 + 11 GDP C10H12N5O11P2 + 33 H+ + 33 Phosphate + 11 rib_70. tl_term_b0353_11_rib2, no gene assigned.
- b0353_mRNA_2 -> b0353_mRNA_1 + b0353_min_slack + b0353_max_slack. b0353_CONV2, no gene assigned.
- RF1_mono + RF3_mono.GDP + Rrf_mono + rib_70_elo2_b0353_1_cplx <-> tl_term_b0353_1_rib_cplx. tl_term_b0353_1_rib1, no gene assigned.
- GTP C10H12N5O14P3 + 2 H2O + tl_term_b0353_1_rib_cplx -> EF-G.GDP + EF-Tu.GDP + RF1_mono_inact + RF3_mono.GDP_inact + Rrf_mono_inact + ala2_tRNA + b0353 [aa] + b0353_mRNA_2 + GDP C10H12N5O11P2 + 3 H+ + 3 Phosphate + rib_70. tl_term_b0353_1_rib2, no gene assigned.
- 23 RF1_mono + 23 RF3_mono.GDP + 23 Rrf_mono + rib_70_elo2_b0353_23_cplx <-> tl_term_b0353_23_rib_cplx. tl_term_b0353_23_rib1, no gene assigned.
- 23 GTP C10H12N5O14P3 + 46 H2O + tl_term_b0353_23_rib_cplx -> 23 EF-G.GDP + 23 EF-Tu.GDP + 23 RF1_mono_inact + 23 RF3_mono.GDP_inact + 23 Rrf_mono_inact + 23 ala2_tRNA + 23 b0353 [aa] + b0353_mRNA_2 + 23 GDP C10H12N5O11P2 + 69 H+ + 69 Phosphate + 23 rib_70. tl_term_b0353_23_rib2, no gene assigned.
- 16 RF1_mono + 16 RF3_mono.GDP + 16 Rrf_mono + rib_70_elo2_b0355_16_cplx <-> tl_term_b0355_16_rib_cplx. tl_term_b0355_16_rib1, no gene assigned.
- 16 GTP C10H12N5O14P3 + 32 H2O + tl_term_b0355_16_rib_cplx -> 16 EF-G.GDP + 16 EF-Tu.GDP + 16 RF1_mono_inact + 16 RF3_mono.GDP_inact + 16 Rrf_mono_inact + 16 arg1_tRNA + 16 b0355 [aa] + b0355_mRNA_2 + 16 GDP C10H12N5O11P2 + 48 H+ + 48 Phosphate + 16 rib_70. tl_term_b0355_16_rib2, no gene assigned.
- b0355_mRNA_2 -> b0355_mRNA_1 + b0355_min_slack + b0355_max_slack. b0355_CONV2, no gene assigned.
- RF1_mono + RF3_mono.GDP + Rrf_mono + rib_70_elo2_b0355_1_cplx <-> tl_term_b0355_1_rib_cplx. tl_term_b0355_1_rib1, no gene assigned.
- GTP C10H12N5O14P3 + 2 H2O + tl_term_b0355_1_rib_cplx -> EF-G.GDP + EF-Tu.GDP + RF1_mono_inact + RF3_mono.GDP_inact + Rrf_mono_inact + arg1_tRNA + b0355 [aa] + b0355_mRNA_2 + GDP C10H12N5O11P2 + 3 H+ + 3 Phosphate + rib_70. tl_term_b0355_1_rib2, no gene assigned.
- 8 RF1_mono + 8 RF3_mono.GDP + 8 Rrf_mono + rib_70_elo2_b0355_8_cplx <-> tl_term_b0355_8_rib_cplx. tl_term_b0355_8_rib1, no gene assigned.
- 8 GTP C10H12N5O14P3 + 16 H2O + tl_term_b0355_8_rib_cplx -> 8 EF-G.GDP + 8 EF-Tu.GDP + 8 RF1_mono_inact + 8 RF3_mono.GDP_inact + 8 Rrf_mono_inact + 8 arg1_tRNA + 8 b0355 [aa] + b0355_mRNA_2 + 8 GDP C10H12N5O11P2 + 24 H+ + 24 Phosphate + 8 rib_70. tl_term_b0355_8_rib2, no gene assigned.
- 10 RF1_mono + 10 RF3_mono.GDP + 10 Rrf_mono + rib_70_elo2_b0356_10_cplx <-> tl_term_b0356_10_rib_cplx. tl_term_b0356_10_rib1, no gene assigned.
- 10 GTP C10H12N5O14P3 + 20 H2O + tl_term_b0356_10_rib_cplx -> 10 EF-G.GDP + 10 EF-Tu.GDP + 10 RF1_mono_inact + 10 RF3_mono.GDP_inact + 10 Rrf_mono_inact + 10 b0356 [aa] + b0356_mRNA_2 + 10 GDP C10H12N5O11P2 + 30 H+ + 30 Phosphate + 10 rib_70 + 10 tyr1_tRNA. tl_term_b0356_10_rib2, no gene assigned.
- b0356_mRNA_2 -> b0356_mRNA_1 + b0356_min_slack + b0356_max_slack. b0356_CONV2, no gene assigned.
- RF1_mono + RF3_mono.GDP + Rrf_mono + rib_70_elo2_b0356_1_cplx <-> tl_term_b0356_1_rib_cplx. tl_term_b0356_1_rib1, no gene assigned.
- GTP C10H12N5O14P3 + 2 H2O + tl_term_b0356_1_rib_cplx -> EF-G.GDP + EF-Tu.GDP + RF1_mono_inact + RF3_mono.GDP_inact + Rrf_mono_inact + b0356 [aa] + b0356_mRNA_2 + GDP C10H12N5O11P2 + 3 H+ + 3 Phosphate + rib_70 + tyr1_tRNA. tl_term_b0356_1_rib2, no gene assigned.
- 21 RF1_mono + 21 RF3_mono.GDP + 21 Rrf_mono + rib_70_elo2_b0356_21_cplx <-> tl_term_b0356_21_rib_cplx. tl_term_b0356_21_rib1, no gene assigned.
- 21 GTP C10H12N5O14P3 + 42 H2O + tl_term_b0356_21_rib_cplx -> 21 EF-G.GDP + 21 EF-Tu.GDP + 21 RF1_mono_inact + 21 RF3_mono.GDP_inact + 21 Rrf_mono_inact + 21 b0356 [aa] + b0356_mRNA_2 + 21 GDP C10H12N5O11P2 + 63 H+ + 63 Phosphate + 21 rib_70 + 21 tyr1_tRNA. tl_term_b0356_21_rib2, no gene assigned.
- RF2_mono + RF3_mono.GDP + Rrf_mono + rib_70_elo2_b0357_1_cplx <-> tl_term_b0357_1_rib_cplx. tl_term_b0357_1_rib1, no gene assigned.
- GTP C10H12N5O14P3 + 2 H2O + tl_term_b0357_1_rib_cplx -> EF-G.GDP + EF-Tu.GDP + RF2_mono_inact + RF3_mono.GDP_inact + Rrf_mono_inact + b0357 [aa] + b0357_mRNA_2 + GDP C10H12N5O11P2 + 3 H+ + lys1_tRNA + 3 Phosphate + rib_70. tl_term_b0357_1_rib2, no gene assigned.
- b0357_mRNA_2 -> b0357_mRNA_1 + b0357_min_slack + b0357_max_slack. b0357_CONV2, no gene assigned.
- 2 RF2_mono + 2 RF3_mono.GDP + 2 Rrf_mono + rib_70_elo2_b0357_2_cplx <-> tl_term_b0357_2_rib_cplx. tl_term_b0357_2_rib1, no gene assigned.
- 2 GTP C10H12N5O14P3 + 4 H2O + tl_term_b0357_2_rib_cplx -> 2 EF-G.GDP + 2 EF-Tu.GDP + 2 RF2_mono_inact + 2 RF3_mono.GDP_inact + 2 Rrf_mono_inact + 2 b0357 [aa] + b0357_mRNA_2 + 2 GDP C10H12N5O11P2 + 6 H+ + 2 lys1_tRNA + 6 Phosphate + 2 rib_70. tl_term_b0357_2_rib2, no gene assigned.
- 5 RF2_mono + 5 RF3_mono.GDP + 5 Rrf_mono + rib_70_elo2_b0357_5_cplx <-> tl_term_b0357_5_rib_cplx. tl_term_b0357_5_rib1, no gene assigned.
- 5 GTP C10H12N5O14P3 + 10 H2O + tl_term_b0357_5_rib_cplx -> 5 EF-G.GDP + 5 EF-Tu.GDP + 5 RF2_mono_inact + 5 RF3_mono.GDP_inact + 5 Rrf_mono_inact + 5 b0357 [aa] + b0357_mRNA_2 + 5 GDP C10H12N5O11P2 + 15 H+ + 5 lys1_tRNA + 15 Phosphate + 5 rib_70. tl_term_b0357_5_rib2, no gene assigned.
- 18 RF1_mono + 18 RF3_mono.GDP + 18 Rrf_mono + rib_70_elo2_b0365_18_cplx <-> tl_term_b0365_18_rib_cplx. tl_term_b0365_18_rib1, no gene assigned.
- 18 GTP C10H12N5O14P3 + 36 H2O + tl_term_b0365_18_rib_cplx -> 18 EF-G.GDP + 18 EF-Tu.GDP + 18 RF1_mono_inact + 18 RF3_mono.GDP_inact + 18 Rrf_mono_inact + 18 b0365 [aa] + b0365_mRNA_2 + 18 GDP C10H12N5O11P2 + 18 gln2_tRNA + 54 H+ + 54 Phosphate + 18 rib_70. tl_term_b0365_18_rib2, no gene assigned.
- b0365_mRNA_2 -> b0365_mRNA_1 + b0365_min_slack + b0365_max_slack. b0365_CONV2, no gene assigned.
- 18 RF2_mono + 18 RF3_mono.GDP + 18 Rrf_mono + rib_70_elo2_b0365_18_cplx <-> tl_term_b0365_18_rib_cplx2. tl_term_b0365_18_rib_RF2_1, no gene assigned.
- 18 GTP C10H12N5O14P3 + 36 H2O + tl_term_b0365_18_rib_cplx2 -> 18 EF-G.GDP + 18 EF-Tu.GDP + 18 RF2_mono_inact + 18 RF3_mono.GDP_inact + 18 Rrf_mono_inact + 18 b0365 [aa] + b0365_mRNA_2 + 18 GDP C10H12N5O11P2 + 18 gln2_tRNA + 54 H+ + 54 Phosphate + 18 rib_70. tl_term_b0365_18_rib_RF2_2, no gene assigned.
- RF1_mono + RF3_mono.GDP + Rrf_mono + rib_70_elo2_b0365_1_cplx <-> tl_term_b0365_1_rib_cplx. tl_term_b0365_1_rib1, no gene assigned.
- GTP C10H12N5O14P3 + 2 H2O + tl_term_b0365_1_rib_cplx -> EF-G.GDP + EF-Tu.GDP + RF1_mono_inact + RF3_mono.GDP_inact + Rrf_mono_inact + b0365 [aa] + b0365_mRNA_2 + GDP C10H12N5O11P2 + gln2_tRNA + 3 H+ + 3 Phosphate + rib_70. tl_term_b0365_1_rib2, no gene assigned.
- RF2_mono + RF3_mono.GDP + Rrf_mono + rib_70_elo2_b0365_1_cplx <-> tl_term_b0365_1_rib_cplx2. tl_term_b0365_1_rib_RF2_1, no gene assigned.
- GTP C10H12N5O14P3 + 2 H2O + tl_term_b0365_1_rib_cplx2 -> EF-G.GDP + EF-Tu.GDP + RF2_mono_inact + RF3_mono.GDP_inact + Rrf_mono_inact + b0365 [aa] + b0365_mRNA_2 + GDP C10H12N5O11P2 + gln2_tRNA + 3 H+ + 3 Phosphate + rib_70. tl_term_b0365_1_rib_RF2_2, no gene assigned.
- 9 RF1_mono + 9 RF3_mono.GDP + 9 Rrf_mono + rib_70_elo2_b0365_9_cplx <-> tl_term_b0365_9_rib_cplx. tl_term_b0365_9_rib1, no gene assigned.
- 9 GTP C10H12N5O14P3 + 18 H2O + tl_term_b0365_9_rib_cplx -> 9 EF-G.GDP + 9 EF-Tu.GDP + 9 RF1_mono_inact + 9 RF3_mono.GDP_inact + 9 Rrf_mono_inact + 9 b0365 [aa] + b0365_mRNA_2 + 9 GDP C10H12N5O11P2 + 9 gln2_tRNA + 27 H+ + 27 Phosphate + 9 rib_70. tl_term_b0365_9_rib2, no gene assigned.
- 9 RF2_mono + 9 RF3_mono.GDP + 9 Rrf_mono + rib_70_elo2_b0365_9_cplx <-> tl_term_b0365_9_rib_cplx2. tl_term_b0365_9_rib_RF2_1, no gene assigned.
- 9 GTP C10H12N5O14P3 + 18 H2O + tl_term_b0365_9_rib_cplx2 -> 9 EF-G.GDP + 9 EF-Tu.GDP + 9 RF2_mono_inact + 9 RF3_mono.GDP_inact + 9 Rrf_mono_inact + 9 b0365 [aa] + b0365_mRNA_2 + 9 GDP C10H12N5O11P2 + 9 gln2_tRNA + 27 H+ + 27 Phosphate + 9 rib_70. tl_term_b0365_9_rib_RF2_2, no gene assigned.
- 15 RF1_mono + 15 RF3_mono.GDP + 15 Rrf_mono + rib_70_elo2_b0366_15_cplx <-> tl_term_b0366_15_rib_cplx. tl_term_b0366_15_rib1, no gene assigned.
- 15 GTP C10H12N5O14P3 + 30 H2O + tl_term_b0366_15_rib_cplx -> 15 EF-G.GDP + 15 EF-Tu.GDP + 15 RF1_mono_inact + 15 RF3_mono.GDP_inact + 15 Rrf_mono_inact + 15 b0366 [aa] + b0366_mRNA_2 + 15 GDP C10H12N5O11P2 + 45 H+ + 45 Phosphate + 15 rib_70 + 15 serT_tRNA. tl_term_b0366_15_rib2, no gene assigned.
- b0366_mRNA_2 -> b0366_mRNA_1 + b0366_min_slack + b0366_max_slack. b0366_CONV2, no gene assigned.
- RF1_mono + RF3_mono.GDP + Rrf_mono + rib_70_elo2_b0366_1_cplx <-> tl_term_b0366_1_rib_cplx. tl_term_b0366_1_rib1, no gene assigned.
- GTP C10H12N5O14P3 + 2 H2O + tl_term_b0366_1_rib_cplx -> EF-G.GDP + EF-Tu.GDP + RF1_mono_inact + RF3_mono.GDP_inact + Rrf_mono_inact + b0366 [aa] + b0366_mRNA_2 + GDP C10H12N5O11P2 + 3 H+ + 3 Phosphate + rib_70 + serT_tRNA. tl_term_b0366_1_rib2, no gene assigned.
- 7 RF1_mono + 7 RF3_mono.GDP + 7 Rrf_mono + rib_70_elo2_b0366_7_cplx <-> tl_term_b0366_7_rib_cplx. tl_term_b0366_7_rib1, no gene assigned.
- 7 GTP C10H12N5O14P3 + 14 H2O + tl_term_b0366_7_rib_cplx -> 7 EF-G.GDP + 7 EF-Tu.GDP + 7 RF1_mono_inact + 7 RF3_mono.GDP_inact + 7 Rrf_mono_inact + 7 b0366 [aa] + b0366_mRNA_2 + 7 GDP C10H12N5O11P2 + 21 H+ + 21 Phosphate + 7 rib_70 + 7 serT_tRNA. tl_term_b0366_7_rib2, no gene assigned.
- 16 RF1_mono + 16 RF3_mono.GDP + 16 Rrf_mono + rib_70_elo2_b0367_16_cplx <-> tl_term_b0367_16_rib_cplx. tl_term_b0367_16_rib1, no gene assigned.
- 16 GTP C10H12N5O14P3 + 32 H2O + tl_term_b0367_16_rib_cplx -> 16 EF-G.GDP + 16 EF-Tu.GDP + 16 RF1_mono_inact + 16 RF3_mono.GDP_inact + 16 Rrf_mono_inact + 16 b0367 [aa] + b0367_mRNA_2 + 16 GDP C10H12N5O11P2 + 16 gln2_tRNA + 48 H+ + 48 Phosphate + 16 rib_70. tl_term_b0367_16_rib2, no gene assigned.
- b0367_mRNA_2 -> b0367_mRNA_1 + b0367_min_slack + b0367_max_slack. b0367_CONV2, no gene assigned.
- RF1_mono + RF3_mono.GDP + Rrf_mono + rib_70_elo2_b0367_1_cplx <-> tl_term_b0367_1_rib_cplx. tl_term_b0367_1_rib1, no gene assigned.
- GTP C10H12N5O14P3 + 2 H2O + tl_term_b0367_1_rib_cplx -> EF-G.GDP + EF-Tu.GDP + RF1_mono_inact + RF3_mono.GDP_inact + Rrf_mono_inact + b0367 [aa] + b0367_mRNA_2 + GDP C10H12N5O11P2 + gln2_tRNA + 3 H+ + 3 Phosphate + rib_70. tl_term_b0367_1_rib2, no gene assigned.
- 8 RF1_mono + 8 RF3_mono.GDP + 8 Rrf_mono + rib_70_elo2_b0367_8_cplx <-> tl_term_b0367_8_rib_cplx. tl_term_b0367_8_rib1, no gene assigned.
- 8 GTP C10H12N5O14P3 + 16 H2O + tl_term_b0367_8_rib_cplx -> 8 EF-G.GDP + 8 EF-Tu.GDP + 8 RF1_mono_inact + 8 RF3_mono.GDP_inact + 8 Rrf_mono_inact + 8 b0367 [aa] + b0367_mRNA_2 + 8 GDP C10H12N5O11P2 + 8 gln2_tRNA + 24 H+ + 24 Phosphate + 8 rib_70. tl_term_b0367_8_rib2, no gene assigned.
- 16 RF1_mono + 16 RF3_mono.GDP + 16 Rrf_mono + rib_70_elo2_b0368_16_cplx <-> tl_term_b0368_16_rib_cplx. tl_term_b0368_16_rib1, no gene assigned.
- 16 GTP C10H12N5O14P3 + 32 H2O + tl_term_b0368_16_rib_cplx -> 16 EF-G.GDP + 16 EF-Tu.GDP + 16 RF1_mono_inact + 16 RF3_mono.GDP_inact + 16 Rrf_mono_inact + 16 b0368 [aa] + b0368_mRNA_2 + 16 GDP C10H12N5O11P2 + 16 glyU_tRNA + 48 H+ + 48 Phosphate + 16 rib_70. tl_term_b0368_16_rib2, no gene assigned.
- b0368_mRNA_2 -> b0368_mRNA_1 + b0368_min_slack + b0368_max_slack. b0368_CONV2, no gene assigned.
- 16 RF2_mono + 16 RF3_mono.GDP + 16 Rrf_mono + rib_70_elo2_b0368_16_cplx <-> tl_term_b0368_16_rib_cplx2. tl_term_b0368_16_rib_RF2_1, no gene assigned.
- 16 GTP C10H12N5O14P3 + 32 H2O + tl_term_b0368_16_rib_cplx2 -> 16 EF-G.GDP + 16 EF-Tu.GDP + 16 RF2_mono_inact + 16 RF3_mono.GDP_inact + 16 Rrf_mono_inact + 16 b0368 [aa] + b0368_mRNA_2 + 16 GDP C10H12N5O11P2 + 16 glyU_tRNA + 48 H+ + 48 Phosphate + 16 rib_70. tl_term_b0368_16_rib_RF2_2, no gene assigned.
- RF1_mono + RF3_mono.GDP + Rrf_mono + rib_70_elo2_b0368_1_cplx <-> tl_term_b0368_1_rib_cplx. tl_term_b0368_1_rib1, no gene assigned.
- GTP C10H12N5O14P3 + 2 H2O + tl_term_b0368_1_rib_cplx -> EF-G.GDP + EF-Tu.GDP + RF1_mono_inact + RF3_mono.GDP_inact + Rrf_mono_inact + b0368 [aa] + b0368_mRNA_2 + GDP C10H12N5O11P2 + glyU_tRNA + 3 H+ + 3 Phosphate + rib_70. tl_term_b0368_1_rib2, no gene assigned.
- RF2_mono + RF3_mono.GDP + Rrf_mono + rib_70_elo2_b0368_1_cplx <-> tl_term_b0368_1_rib_cplx2. tl_term_b0368_1_rib_RF2_1, no gene assigned.
- GTP C10H12N5O14P3 + 2 H2O + tl_term_b0368_1_rib_cplx2 -> EF-G.GDP + EF-Tu.GDP + RF2_mono_inact + RF3_mono.GDP_inact + Rrf_mono_inact + b0368 [aa] + b0368_mRNA_2 + GDP C10H12N5O11P2 + glyU_tRNA + 3 H+ + 3 Phosphate + rib_70. tl_term_b0368_1_rib_RF2_2, no gene assigned.
- 8 RF1_mono + 8 RF3_mono.GDP + 8 Rrf_mono + rib_70_elo2_b0368_8_cplx <-> tl_term_b0368_8_rib_cplx. tl_term_b0368_8_rib1, no gene assigned.
- 8 GTP C10H12N5O14P3 + 16 H2O + tl_term_b0368_8_rib_cplx -> 8 EF-G.GDP + 8 EF-Tu.GDP + 8 RF1_mono_inact + 8 RF3_mono.GDP_inact + 8 Rrf_mono_inact + 8 b0368 [aa] + b0368_mRNA_2 + 8 GDP C10H12N5O11P2 + 8 glyU_tRNA + 24 H+ + 24 Phosphate + 8 rib_70. tl_term_b0368_8_rib2, no gene assigned.
- 8 RF2_mono + 8 RF3_mono.GDP + 8 Rrf_mono + rib_70_elo2_b0368_8_cplx <-> tl_term_b0368_8_rib_cplx2. tl_term_b0368_8_rib_RF2_1, no gene assigned.
- 8 GTP C10H12N5O14P3 + 16 H2O + tl_term_b0368_8_rib_cplx2 -> 8 EF-G.GDP + 8 EF-Tu.GDP + 8 RF2_mono_inact + 8 RF3_mono.GDP_inact + 8 Rrf_mono_inact + 8 b0368 [aa] + b0368_mRNA_2 + 8 GDP C10H12N5O11P2 + 8 glyU_tRNA + 24 H+ + 24 Phosphate + 8 rib_70. tl_term_b0368_8_rib_RF2_2, no gene assigned.
- 19 RF1_mono + 19 RF3_mono.GDP + 19 Rrf_mono + rib_70_elo2_b0369_19_cplx <-> tl_term_b0369_19_rib_cplx. tl_term_b0369_19_rib1, no gene assigned.
- 19 GTP C10H12N5O14P3 + 38 H2O + tl_term_b0369_19_rib_cplx -> 19 EF-G.GDP + 19 EF-Tu.GDP + 19 RF1_mono_inact + 19 RF3_mono.GDP_inact + 19 Rrf_mono_inact + 19 arg1_tRNA + 19 b0369 [aa] + b0369_mRNA_2 + 19 GDP C10H12N5O11P2 + 57 H+ + 57 Phosphate + 19 rib_70. tl_term_b0369_19_rib2, no gene assigned.
- b0369_mRNA_2 -> b0369_mRNA_1 + b0369_min_slack + b0369_max_slack. b0369_CONV2, no gene assigned.
- 19 RF2_mono + 19 RF3_mono.GDP + 19 Rrf_mono + rib_70_elo2_b0369_19_cplx <-> tl_term_b0369_19_rib_cplx2. tl_term_b0369_19_rib_RF2_1, no gene assigned.
- 19 GTP C10H12N5O14P3 + 38 H2O + tl_term_b0369_19_rib_cplx2 -> 19 EF-G.GDP + 19 EF-Tu.GDP + 19 RF2_mono_inact + 19 RF3_mono.GDP_inact + 19 Rrf_mono_inact + 19 arg1_tRNA + 19 b0369 [aa] + b0369_mRNA_2 + 19 GDP C10H12N5O11P2 + 57 H+ + 57 Phosphate + 19 rib_70. tl_term_b0369_19_rib_RF2_2, no gene assigned.
- RF1_mono + RF3_mono.GDP + Rrf_mono + rib_70_elo2_b0369_1_cplx <-> tl_term_b0369_1_rib_cplx. tl_term_b0369_1_rib1, no gene assigned.
- GTP C10H12N5O14P3 + 2 H2O + tl_term_b0369_1_rib_cplx -> EF-G.GDP + EF-Tu.GDP + RF1_mono_inact + RF3_mono.GDP_inact + Rrf_mono_inact + arg1_tRNA + b0369 [aa] + b0369_mRNA_2 + GDP C10H12N5O11P2 + 3 H+ + 3 Phosphate + rib_70. tl_term_b0369_1_rib2, no gene assigned.
- RF2_mono + RF3_mono.GDP + Rrf_mono + rib_70_elo2_b0369_1_cplx <-> tl_term_b0369_1_rib_cplx2. tl_term_b0369_1_rib_RF2_1, no gene assigned.
- GTP C10H12N5O14P3 + 2 H2O + tl_term_b0369_1_rib_cplx2 -> EF-G.GDP + EF-Tu.GDP + RF2_mono_inact + RF3_mono.GDP_inact + Rrf_mono_inact + arg1_tRNA + b0369 [aa] + b0369_mRNA_2 + GDP C10H12N5O11P2 + 3 H+ + 3 Phosphate + rib_70. tl_term_b0369_1_rib_RF2_2, no gene assigned.
- 9 RF1_mono + 9 RF3_mono.GDP + 9 Rrf_mono + rib_70_elo2_b0369_9_cplx <-> tl_term_b0369_9_rib_cplx. tl_term_b0369_9_rib1, no gene assigned.
- 9 GTP C10H12N5O14P3 + 18 H2O + tl_term_b0369_9_rib_cplx -> 9 EF-G.GDP + 9 EF-Tu.GDP + 9 RF1_mono_inact + 9 RF3_mono.GDP_inact + 9 Rrf_mono_inact + 9 arg1_tRNA + 9 b0369 [aa] + b0369_mRNA_2 + 9 GDP C10H12N5O11P2 + 27 H+ + 27 Phosphate + 9 rib_70. tl_term_b0369_9_rib2, no gene assigned.
- 9 RF2_mono + 9 RF3_mono.GDP + 9 Rrf_mono + rib_70_elo2_b0369_9_cplx <-> tl_term_b0369_9_rib_cplx2. tl_term_b0369_9_rib_RF2_1, no gene assigned.
- 9 GTP C10H12N5O14P3 + 18 H2O + tl_term_b0369_9_rib_cplx2 -> 9 EF-G.GDP + 9 EF-Tu.GDP + 9 RF2_mono_inact + 9 RF3_mono.GDP_inact + 9 Rrf_mono_inact + 9 arg1_tRNA + 9 b0369 [aa] + b0369_mRNA_2 + 9 GDP C10H12N5O11P2 + 27 H+ + 27 Phosphate + 9 rib_70. tl_term_b0369_9_rib_RF2_2, no gene assigned.
- 10 RF1_mono + 10 RF3_mono.GDP + 10 Rrf_mono + rib_70_elo2_b0381_10_cplx <-> tl_term_b0381_10_rib_cplx. tl_term_b0381_10_rib1, no gene assigned.
- 10 GTP C10H12N5O14P3 + 20 H2O + tl_term_b0381_10_rib_cplx -> 10 EF-G.GDP + 10 EF-Tu.GDP + 10 RF1_mono_inact + 10 RF3_mono.GDP_inact + 10 Rrf_mono_inact + 10 b0381 [aa] + b0381_mRNA_2 + 10 GDP C10H12N5O11P2 + 30 H+ + 10 met1_tRNA + 30 Phosphate + 10 rib_70. tl_term_b0381_10_rib2, no gene assigned.
- b0381_mRNA_2 -> b0381_mRNA_1 + b0381_min_slack + b0381_max_slack. b0381_CONV2, no gene assigned.
- 10 RF2_mono + 10 RF3_mono.GDP + 10 Rrf_mono + rib_70_elo2_b0381_10_cplx <-> tl_term_b0381_10_rib_cplx2. tl_term_b0381_10_rib_RF2_1, no gene assigned.
- 10 GTP C10H12N5O14P3 + 20 H2O + tl_term_b0381_10_rib_cplx2 -> 10 EF-G.GDP + 10 EF-Tu.GDP + 10 RF2_mono_inact + 10 RF3_mono.GDP_inact + 10 Rrf_mono_inact + 10 b0381 [aa] + b0381_mRNA_2 + 10 GDP C10H12N5O11P2 + 30 H+ + 10 met1_tRNA + 30 Phosphate + 10 rib_70. tl_term_b0381_10_rib_RF2_2, no gene assigned.
- RF1_mono + RF3_mono.GDP + Rrf_mono + rib_70_elo2_b0381_1_cplx <-> tl_term_b0381_1_rib_cplx. tl_term_b0381_1_rib1, no gene assigned.
- GTP C10H12N5O14P3 + 2 H2O + tl_term_b0381_1_rib_cplx -> EF-G.GDP + EF-Tu.GDP + RF1_mono_inact + RF3_mono.GDP_inact + Rrf_mono_inact + b0381 [aa] + b0381_mRNA_2 + GDP C10H12N5O11P2 + 3 H+ + met1_tRNA + 3 Phosphate + rib_70. tl_term_b0381_1_rib2, no gene assigned.
- RF2_mono + RF3_mono.GDP + Rrf_mono + rib_70_elo2_b0381_1_cplx <-> tl_term_b0381_1_rib_cplx2. tl_term_b0381_1_rib_RF2_1, no gene assigned.
- GTP C10H12N5O14P3 + 2 H2O + tl_term_b0381_1_rib_cplx2 -> EF-G.GDP + EF-Tu.GDP + RF2_mono_inact + RF3_mono.GDP_inact + Rrf_mono_inact + b0381 [aa] + b0381_mRNA_2 + GDP C10H12N5O11P2 + 3 H+ + met1_tRNA + 3 Phosphate + rib_70. tl_term_b0381_1_rib_RF2_2, no gene assigned.
- 21 RF1_mono + 21 RF3_mono.GDP + 21 Rrf_mono + rib_70_elo2_b0381_21_cplx <-> tl_term_b0381_21_rib_cplx. tl_term_b0381_21_rib1, no gene assigned.
- 21 GTP C10H12N5O14P3 + 42 H2O + tl_term_b0381_21_rib_cplx -> 21 EF-G.GDP + 21 EF-Tu.GDP + 21 RF1_mono_inact + 21 RF3_mono.GDP_inact + 21 Rrf_mono_inact + 21 b0381 [aa] + b0381_mRNA_2 + 21 GDP C10H12N5O11P2 + 63 H+ + 21 met1_tRNA + 63 Phosphate + 21 rib_70. tl_term_b0381_21_rib2, no gene assigned.
- 21 RF2_mono + 21 RF3_mono.GDP + 21 Rrf_mono + rib_70_elo2_b0381_21_cplx <-> tl_term_b0381_21_rib_cplx2. tl_term_b0381_21_rib_RF2_1, no gene assigned.
- 21 GTP C10H12N5O14P3 + 42 H2O + tl_term_b0381_21_rib_cplx2 -> 21 EF-G.GDP + 21 EF-Tu.GDP + 21 RF2_mono_inact + 21 RF3_mono.GDP_inact + 21 Rrf_mono_inact + 21 b0381 [aa] + b0381_mRNA_2 + 21 GDP C10H12N5O11P2 + 63 H+ + 21 met1_tRNA + 63 Phosphate + 21 rib_70. tl_term_b0381_21_rib_RF2_2, no gene assigned.